Pathway: Metabolic pathways - Pontibacter actiniarum (part 1 of 7)
KEGG pathway pact01100
Organism: Pontibacter actiniarum (Prokaryotes > Bacteria > Bacteroidota > Pontibacter)
Genes are placed on KEGG's reference pathway by orthology. The organism may not use every step.
Only part of this genome's gene assignments is listed here.
Class: Pathway map

Fatty acid biosynthesis, elongation (module M00083, complete in this genome):
1. Acetyl-[acyl-carrier protein] + Malonyl-[acyl-carrier protein] <=> Acetoacetyl-[acp]. Acetyl-[acyl-carrier protein] + Malonyl-[acyl-carrier protein] <=> Acetoacetyl-[acp] + CO2 + Acyl-carrier protein (R04355, EC 2.3.1.179). Catalysed by 3-oxoacyl-[acyl-carrier-protein] synthase II: CA264_00740, CA264_02405.
2. Acetoacetyl-[acp] <=> (3R)-3-Hydroxybutanoyl-[acyl-carrier protein]. (3R)-3-Hydroxybutanoyl-[acyl-carrier protein] + NADP+ <=> Acetoacetyl-[acp] + NADPH + H+ (R04533, EC 1.1.1.100). Catalysed by 3-oxoacyl-[acyl-carrier protein] reductase: CA264_00355, CA264_02145, CA264_15400, CA264_18000.
3. (3R)-3-Hydroxybutanoyl-[acyl-carrier protein] <=> But-2-enoyl-[acyl-carrier protein]. (3R)-3-Hydroxybutanoyl-[acyl-carrier protein] <=> But-2-enoyl-[acyl-carrier protein] + H2O (R04428, EC 4.2.1.59). Catalysed by 3-hydroxyacyl-[acyl-carrier-protein] dehydratase: CA264_11650; UDP-3-O-[3-hydroxymyristoyl] N-acetylglucosamine deacetylase / 3-hydroxyacyl-[acyl-carrier-protein] dehydratase: CA264_12500.
4. But-2-enoyl-[acyl-carrier protein] <=> Butyryl-[acp]. Butyryl-[acp] + NAD+ <=> But-2-enoyl-[acyl-carrier protein] + NADH + H+ (R04429, EC 1.3.1.9). Catalysed by enoyl-[acyl-carrier protein] reductase I: CA264_13230. Alternatively: Butyryl-[acp] + NADP+ <=> But-2-enoyl-[acyl-carrier protein] + NADPH + H+ (R04430, EC 1.3.1.10). Catalysed by enoyl-[acyl-carrier protein] reductase I: CA264_13230.
5. Butyryl-[acp] + Malonyl-[acyl-carrier protein] <=> 3-Oxohexanoyl-[acp]. Butyryl-[acp] + Malonyl-[acyl-carrier protein] <=> 3-Oxohexanoyl-[acp] + CO2 + Acyl-carrier protein (R04952, EC 2.3.1.179). Catalysed by 3-oxoacyl-[acyl-carrier-protein] synthase II: CA264_00740, CA264_02405.
6. 3-Oxohexanoyl-[acp] <=> (3R)-3-Hydroxyhexanoyl-[acyl-carrier protein]. (3R)-3-Hydroxyhexanoyl-[acyl-carrier protein] + NADP+ <=> 3-Oxohexanoyl-[acp] + NADPH + H+ (R04953, EC 1.1.1.100). Catalysed by 3-oxoacyl-[acyl-carrier protein] reductase: CA264_00355, CA264_02145, CA264_15400, CA264_18000.
7. (3R)-3-Hydroxyhexanoyl-[acyl-carrier protein] <=> trans-Hex-2-enoyl-[acp]. (3R)-3-Hydroxyhexanoyl-[acyl-carrier protein] <=> trans-Hex-2-enoyl-[acp] + H2O (R04954, EC 4.2.1.59). Catalysed by 3-hydroxyacyl-[acyl-carrier-protein] dehydratase: CA264_11650; UDP-3-O-[3-hydroxymyristoyl] N-acetylglucosamine deacetylase / 3-hydroxyacyl-[acyl-carrier-protein] dehydratase: CA264_12500.
8. trans-Hex-2-enoyl-[acp] <=> Hexanoyl-[acp]. Hexanoyl-[acp] + NAD+ <=> trans-Hex-2-enoyl-[acp] + NADH + H+ (R04955, EC 1.3.1.9). Catalysed by enoyl-[acyl-carrier protein] reductase I: CA264_13230. Alternatively: Hexanoyl-[acp] + NADP+ <=> trans-Hex-2-enoyl-[acp] + NADPH + H+ (R04956, EC 1.3.1.10). Catalysed by enoyl-[acyl-carrier protein] reductase I: CA264_13230.
9. Hexanoyl-[acp] + Malonyl-[acyl-carrier protein] <=> 3-Oxooctanoyl-[acp]. Hexanoyl-[acp] + Malonyl-[acyl-carrier protein] <=> 3-Oxooctanoyl-[acp] + CO2 + Acyl-carrier protein (R04957, EC 2.3.1.179). Catalysed by 3-oxoacyl-[acyl-carrier-protein] synthase II: CA264_00740, CA264_02405.
10. 3-Oxooctanoyl-[acp] <=> (3R)-3-Hydroxyoctanoyl-[acyl-carrier protein]. (3R)-3-Hydroxyoctanoyl-[acyl-carrier protein] + NADP+ <=> 3-Oxooctanoyl-[acp] + NADPH + H+ (R04536, EC 1.1.1.100). Catalysed by 3-oxoacyl-[acyl-carrier protein] reductase: CA264_00355, CA264_02145, CA264_15400, CA264_18000.
11. (3R)-3-Hydroxyoctanoyl-[acyl-carrier protein] <=> trans-Oct-2-enoyl-[acp]. (3R)-3-Hydroxyoctanoyl-[acyl-carrier protein] <=> trans-Oct-2-enoyl-[acp] + H2O (R04537, EC 4.2.1.59). Catalysed by 3-hydroxyacyl-[acyl-carrier-protein] dehydratase: CA264_11650; UDP-3-O-[3-hydroxymyristoyl] N-acetylglucosamine deacetylase / 3-hydroxyacyl-[acyl-carrier-protein] dehydratase: CA264_12500.
12. trans-Oct-2-enoyl-[acp] <=> Octanoyl-[acp]. Octanoyl-[acp] + NAD+ <=> trans-Oct-2-enoyl-[acp] + NADH + H+ (R04958, EC 1.3.1.9). Catalysed by enoyl-[acyl-carrier protein] reductase I: CA264_13230. Alternatively: Octanoyl-[acp] + NADP+ <=> trans-Oct-2-enoyl-[acp] + NADPH + H+ (R04959, EC 1.3.1.10). Catalysed by enoyl-[acyl-carrier protein] reductase I: CA264_13230.
13. Octanoyl-[acp] + Malonyl-[acyl-carrier protein] <=> 3-Oxodecanoyl-[acp]. Octanoyl-[acp] + Malonyl-[acyl-carrier protein] <=> 3-Oxodecanoyl-[acp] + CO2 + Acyl-carrier protein (R04960, EC 2.3.1.179). Catalysed by 3-oxoacyl-[acyl-carrier-protein] synthase II: CA264_00740, CA264_02405.
14. 3-Oxodecanoyl-[acp] <=> (3R)-3-Hydroxydecanoyl-[acyl-carrier protein]. (3R)-3-Hydroxydecanoyl-[acyl-carrier protein] + NADP+ <=> 3-Oxodecanoyl-[acp] + NADPH (R04534, EC 1.1.1.100). Catalysed by 3-oxoacyl-[acyl-carrier protein] reductase: CA264_00355, CA264_02145, CA264_15400, CA264_18000.
15. (3R)-3-Hydroxydecanoyl-[acyl-carrier protein] <=> trans-Dec-2-enoyl-[acp]. (3R)-3-Hydroxydecanoyl-[acyl-carrier protein] <=> trans-Dec-2-enoyl-[acp] + H2O (R04535, EC 4.2.1.59). Catalysed by 3-hydroxyacyl-[acyl-carrier-protein] dehydratase: CA264_11650; UDP-3-O-[3-hydroxymyristoyl] N-acetylglucosamine deacetylase / 3-hydroxyacyl-[acyl-carrier-protein] dehydratase: CA264_12500.
16. trans-Dec-2-enoyl-[acp] <=> Decanoyl-[acp]. Decanoyl-[acp] + NAD+ <=> trans-Dec-2-enoyl-[acp] + NADH + H+ (R04961, EC 1.3.1.9). Catalysed by enoyl-[acyl-carrier protein] reductase I: CA264_13230. Alternatively: Decanoyl-[acp] + NADP+ <=> trans-Dec-2-enoyl-[acp] + NADPH + H+ (R04962, EC 1.3.1.10). Catalysed by enoyl-[acyl-carrier protein] reductase I: CA264_13230.
17. Decanoyl-[acp] + Malonyl-[acyl-carrier protein] <=> 3-Oxododecanoyl-[acp]. Decanoyl-[acp] + Malonyl-[acyl-carrier protein] <=> 3-Oxododecanoyl-[acp] + CO2 + Acyl-carrier protein (R04963, EC 2.3.1.179). Catalysed by 3-oxoacyl-[acyl-carrier-protein] synthase II: CA264_00740, CA264_02405.
18. 3-Oxododecanoyl-[acp] <=> (3R)-3-Hydroxydodecanoyl-[acyl-carrier protein]. (3R)-3-Hydroxydodecanoyl-[acyl-carrier protein] + NADP+ <=> 3-Oxododecanoyl-[acp] + NADPH + H+ (R04964, EC 1.1.1.100). Catalysed by 3-oxoacyl-[acyl-carrier protein] reductase: CA264_00355, CA264_02145, CA264_15400, CA264_18000.
19. (3R)-3-Hydroxydodecanoyl-[acyl-carrier protein] <=> trans-Dodec-2-enoyl-[acp]. (3R)-3-Hydroxydodecanoyl-[acyl-carrier protein] <=> trans-Dodec-2-enoyl-[acp] + H2O (R04965, EC 4.2.1.59). Catalysed by 3-hydroxyacyl-[acyl-carrier-protein] dehydratase: CA264_11650; UDP-3-O-[3-hydroxymyristoyl] N-acetylglucosamine deacetylase / 3-hydroxyacyl-[acyl-carrier-protein] dehydratase: CA264_12500.
20. trans-Dodec-2-enoyl-[acp] <=> Dodecanoyl-[acyl-carrier protein]. Dodecanoyl-[acyl-carrier protein] + NAD+ <=> trans-Dodec-2-enoyl-[acp] + NADH + H+ (R04724, EC 1.3.1.9). Catalysed by enoyl-[acyl-carrier protein] reductase I: CA264_13230. Alternatively: Dodecanoyl-[acyl-carrier protein] + NADP+ <=> trans-Dodec-2-enoyl-[acp] + NADPH + H+ (R04725, EC 1.3.1.10). Catalysed by enoyl-[acyl-carrier protein] reductase I: CA264_13230.
21. Dodecanoyl-[acyl-carrier protein] + Malonyl-[acyl-carrier protein] <=> 3-Oxotetradecanoyl-[acp]. Dodecanoyl-[acyl-carrier protein] + Malonyl-[acyl-carrier protein] <=> 3-Oxotetradecanoyl-[acp] + CO2 + Acyl-carrier protein (R04726, EC 2.3.1.179). Catalysed by 3-oxoacyl-[acyl-carrier-protein] synthase II: CA264_00740, CA264_02405.
22. 3-Oxotetradecanoyl-[acp] <=> (3R)-3-Hydroxytetradecanoyl-[acyl-carrier protein]. (3R)-3-Hydroxytetradecanoyl-[acyl-carrier protein] + NADP+ <=> 3-Oxotetradecanoyl-[acp] + NADPH + H+ (R04566, EC 1.1.1.100). Catalysed by 3-oxoacyl-[acyl-carrier protein] reductase: CA264_00355, CA264_02145, CA264_15400, CA264_18000.
23. (3R)-3-Hydroxytetradecanoyl-[acyl-carrier protein] <=> trans-Tetradec-2-enoyl-[acp]. (3R)-3-Hydroxytetradecanoyl-[acyl-carrier protein] <=> trans-Tetradec-2-enoyl-[acp] + H2O (R04568, EC 4.2.1.59). Catalysed by 3-hydroxyacyl-[acyl-carrier-protein] dehydratase: CA264_11650; UDP-3-O-[3-hydroxymyristoyl] N-acetylglucosamine deacetylase / 3-hydroxyacyl-[acyl-carrier-protein] dehydratase: CA264_12500.
24. trans-Tetradec-2-enoyl-[acp] <=> Tetradecanoyl-[acp]. Tetradecanoyl-[acp] + NAD+ <=> trans-Tetradec-2-enoyl-[acp] + NADH + H+ (R04966, EC 1.3.1.9). Catalysed by enoyl-[acyl-carrier protein] reductase I: CA264_13230. Alternatively: Tetradecanoyl-[acp] + NADP+ <=> trans-Tetradec-2-enoyl-[acp] + NADPH + H+ (R04967, EC 1.3.1.10). Catalysed by enoyl-[acyl-carrier protein] reductase I: CA264_13230.
25. Tetradecanoyl-[acp] + Malonyl-[acyl-carrier protein] <=> 3-Oxohexadecanoyl-[acp]. Tetradecanoyl-[acp] + Malonyl-[acyl-carrier protein] <=> 3-Oxohexadecanoyl-[acp] + CO2 + Acyl-carrier protein (R04968, EC 2.3.1.179). Catalysed by 3-oxoacyl-[acyl-carrier-protein] synthase II: CA264_00740, CA264_02405.
26. 3-Oxohexadecanoyl-[acp] <=> (3R)-3-Hydroxypalmitoyl-[acyl-carrier protein]. (3R)-3-Hydroxypalmitoyl-[acyl-carrier protein] + NADP+ <=> 3-Oxohexadecanoyl-[acp] + NADPH + H+ (R04543, EC 1.1.1.100). Catalysed by 3-oxoacyl-[acyl-carrier protein] reductase: CA264_00355, CA264_02145, CA264_15400, CA264_18000.
27. (3R)-3-Hydroxypalmitoyl-[acyl-carrier protein] <=> trans-Hexadec-2-enoyl-[acp]. (3R)-3-Hydroxypalmitoyl-[acyl-carrier protein] <=> trans-Hexadec-2-enoyl-[acp] + H2O (R04544, EC 4.2.1.59). Catalysed by 3-hydroxyacyl-[acyl-carrier-protein] dehydratase: CA264_11650; UDP-3-O-[3-hydroxymyristoyl] N-acetylglucosamine deacetylase / 3-hydroxyacyl-[acyl-carrier-protein] dehydratase: CA264_12500.
28. trans-Hexadec-2-enoyl-[acp] <=> Hexadecanoyl-[acp]. Hexadecanoyl-[acp] + NAD+ <=> trans-Hexadec-2-enoyl-[acp] + NADH + H+ (R04969, EC 1.3.1.9). Catalysed by enoyl-[acyl-carrier protein] reductase I: CA264_13230. Alternatively: Hexadecanoyl-[acp] + NADP+ <=> trans-Hexadec-2-enoyl-[acp] + NADPH + H+ (R04970, EC 1.3.1.10). Catalysed by enoyl-[acyl-carrier protein] reductase I: CA264_13230.

Tetrahydrofolate biosynthesis, GTP => THF (module M00126, complete in this genome):
1. GTP <=> Formamidopyrimidine nucleoside triphosphate. GTP + H2O <=> Formamidopyrimidine nucleoside triphosphate (R00428, EC 3.5.4.16). Catalysed by GTP cyclohydrolase IA: CA264_20550.
2. Formamidopyrimidine nucleoside triphosphate <=> 2,5-Diaminopyrimidine nucleoside triphosphate. Formamidopyrimidine nucleoside triphosphate + H2O <=> 2,5-Diaminopyrimidine nucleoside triphosphate + Formate (R05046, EC 3.5.4.16). Catalysed by GTP cyclohydrolase IA: CA264_20550.
3. 2,5-Diaminopyrimidine nucleoside triphosphate <=> 2,5-Diamino-6-(5'-triphosphoryl-3',4'-trihydroxy-2'-oxopentyl)-amino-4-oxopyrimidine (R05048, EC 3.5.4.16). Catalysed by GTP cyclohydrolase IA: CA264_20550.
4. 2,5-Diamino-6-(5'-triphosphoryl-3',4'-trihydroxy-2'-oxopentyl)-amino-4-oxopyrimidine <=> 7,8-Dihydroneopterin 3'-triphosphate. 7,8-Dihydroneopterin 3'-triphosphate + H2O <=> 2,5-Diamino-6-(5'-triphosphoryl-3',4'-trihydroxy-2'-oxopentyl)-amino-4-oxopyrimidine (R04639, EC 3.5.4.16). Catalysed by GTP cyclohydrolase IA: CA264_20550.
5. 7,8-Dihydroneopterin 3'-triphosphate <=> Dihydroneopterin phosphate. Reaction R04638.
6. Dihydroneopterin phosphate <=> 7,8-Dihydroneopterin. Reaction R04621.
- Alternative to steps 5-6: 7,8-Dihydroneopterin 3'-triphosphate <=> 7,8-Dihydroneopterin. 7,8-Dihydroneopterin 3'-triphosphate + 3 H2O <=> 7,8-Dihydroneopterin + 3 Orthophosphate (R04620, EC 3.1.3.1). Catalysed by alkaline phosphatase D: CA264_01765, CA264_09875.
7. 7,8-Dihydroneopterin <=> 6-(Hydroxymethyl)-7,8-dihydropterin. 7,8-Dihydroneopterin <=> Glycolaldehyde + 6-(Hydroxymethyl)-7,8-dihydropterin (R03504, EC 4.1.2.25). Catalysed by 7,8-dihydroneopterin aldolase/epimerase/oxygenase: CA264_20655.
8. 6-(Hydroxymethyl)-7,8-dihydropterin <=> 6-Hydroxymethyl-7,8-dihydropterin diphosphate. ATP + 6-(Hydroxymethyl)-7,8-dihydropterin <=> AMP + 6-Hydroxymethyl-7,8-dihydropterin diphosphate (R03503, EC 2.7.6.3). Catalysed by 2-amino-4-hydroxy-6-hydroxymethyldihydropteridine diphosphokinase: CA264_10765.
9. From the product of step 7: 6-(Hydroxymethyl)-7,8-dihydropterin <=> Dihydropteroate. 6-(Hydroxymethyl)-7,8-dihydropterin + 4-Aminobenzoate <=> Dihydropteroate + H2O (R03066, EC 2.5.1.15). Catalysed by dihydropteroate synthase: CA264_15980.
10. From the product of step 8: 6-Hydroxymethyl-7,8-dihydropterin diphosphate <=> Dihydropteroate. 6-Hydroxymethyl-7,8-dihydropterin diphosphate + 4-Aminobenzoate <=> Diphosphate + Dihydropteroate (R03067, EC 2.5.1.15). Catalysed by dihydropteroate synthase: CA264_15980.
11. Dihydropteroate <=> Dihydrofolate. ATP + Dihydropteroate + L-Glutamate <=> ADP + Orthophosphate + Dihydrofolate (R02237, EC 6.3.2.12, 6.3.2.17). Catalysed by dihydrofolate synthase / folylpolyglutamate synthase: CA264_04965.
12. Dihydrofolate <=> Tetrahydrofolate. Tetrahydrofolate + NAD+ <=> Dihydrofolate + NADH + H+ (R00936, EC 1.5.1.3). Catalysed by dihydrofolate reductase: CA264_11005. Alternatively: Tetrahydrofolate + NADP+ <=> Dihydrofolate + NADPH + H+ (R00939, EC 1.5.1.3). Catalysed by dihydrofolate reductase: CA264_11005.

Valine/isoleucine biosynthesis, pyruvate => valine / 2-oxobutanoate => isoleucine (module M00019, complete in this genome):
1. Pyruvate <=> (S)-2-Acetolactate. (S)-2-Acetolactate + CO2 <=> 2 Pyruvate (R00226, EC 2.2.1.6). Catalysed by acetolactate synthase I/II/III large subunit: CA264_06930; acetolactate synthase I/III small subunit: CA264_06925.
2. (S)-2-Acetolactate <=> 3-Hydroxy-3-methyl-2-oxobutanoic acid (R05071, EC 1.1.1.86). Catalysed by ketol-acid reductoisomerase: CA264_06920.
3. 3-Hydroxy-3-methyl-2-oxobutanoic acid => (R)-2,3-Dihydroxy-3-methylbutanoate. (R)-2,3-Dihydroxy-3-methylbutanoate + NADP+ <=> 3-Hydroxy-3-methyl-2-oxobutanoic acid + NADPH + H+ (R04440, EC 1.1.1.86). Catalysed by ketol-acid reductoisomerase: CA264_06920.
- Alternative to steps 2-3: (S)-2-Acetolactate => (R)-2,3-Dihydroxy-3-methylbutanoate. (R)-2,3-Dihydroxy-3-methylbutanoate + NADP+ <=> (S)-2-Acetolactate + NADPH + H+ (R04439, EC 1.1.1.86). Catalysed by ketol-acid reductoisomerase: CA264_06920.
4. (R)-2,3-Dihydroxy-3-methylbutanoate <=> 3-Methyl-2-oxobutanoic acid. (R)-2,3-Dihydroxy-3-methylbutanoate <=> 3-Methyl-2-oxobutanoic acid + H2O (R04441, EC 4.2.1.9). Catalysed by dihydroxy-acid dehydratase: CA264_06935.
5. 3-Methyl-2-oxobutanoic acid <=> L-Valine. L-Valine + 2-Oxoglutarate <=> 3-Methyl-2-oxobutanoic acid + L-Glutamate (R01214, EC 2.6.1.42). Catalysed by branched-chain amino acid aminotransferase: CA264_00175, CA264_06940, CA264_08520.
6. New starting compound: 2-Oxobutanoate <=> (S)-2-Aceto-2-hydroxybutanoate. Pyruvate + 2-Oxobutanoate <=> (S)-2-Aceto-2-hydroxybutanoate + CO2 (R08648, EC 2.2.1.6). Catalysed by acetolactate synthase I/II/III large subunit: CA264_06930; acetolactate synthase I/III small subunit: CA264_06925.
7. (S)-2-Aceto-2-hydroxybutanoate <=> (R)-3-Hydroxy-3-methyl-2-oxopentanoate (R05069, EC 1.1.1.86). Catalysed by ketol-acid reductoisomerase: CA264_06920.
8. (R)-3-Hydroxy-3-methyl-2-oxopentanoate => (R)-2,3-Dihydroxy-3-methylpentanoate. (R)-2,3-Dihydroxy-3-methylpentanoate + NADP+ <=> (R)-3-Hydroxy-3-methyl-2-oxopentanoate + NADPH + H+ (R05068, EC 1.1.1.86). Catalysed by ketol-acid reductoisomerase: CA264_06920.
9. (R)-2,3-Dihydroxy-3-methylpentanoate <=> (S)-3-Methyl-2-oxopentanoic acid. (R)-2,3-Dihydroxy-3-methylpentanoate <=> (S)-3-Methyl-2-oxopentanoic acid + H2O (R05070, EC 4.2.1.9). Catalysed by dihydroxy-acid dehydratase: CA264_06935.
10. (S)-3-Methyl-2-oxopentanoic acid <=> L-Isoleucine. L-Isoleucine + 2-Oxoglutarate <=> (S)-3-Methyl-2-oxopentanoic acid + L-Glutamate (R02199, EC 2.6.1.42). Catalysed by branched-chain amino acid aminotransferase: CA264_00175, CA264_06940, CA264_08520.

De novo purine biosynthesis, PRPP + glutamine => IMP (module M00048, complete in this genome):
1. 5-Phospho-alpha-D-ribose 1-diphosphate + L-Glutamine <=> 5-Phosphoribosylamine. 5-Phosphoribosylamine + Diphosphate + L-Glutamate <=> L-Glutamine + 5-Phospho-alpha-D-ribose 1-diphosphate + H2O (R01072, EC 2.4.2.14). Catalysed by amidophosphoribosyltransferase: CA264_01745.
2. 5-Phosphoribosylamine <=> 5'-Phosphoribosylglycinamide. ATP + 5-Phosphoribosylamine + Glycine <=> ADP + Orthophosphate + 5'-Phosphoribosylglycinamide (R04144, EC 6.3.4.13). Catalysed by phosphoribosylamine---glycine ligase: CA264_20115.
3. 5'-Phosphoribosylglycinamide <=> 5'-Phosphoribosyl-N-formylglycinamide. 10-Formyltetrahydrofolate + 5'-Phosphoribosylglycinamide <=> Tetrahydrofolate + 5'-Phosphoribosyl-N-formylglycinamide (R04325, EC 2.1.2.2). Catalysed by phosphoribosylglycinamide formyltransferase 1: CA264_18635.
4. 5'-Phosphoribosyl-N-formylglycinamide <=> 2-(Formamido)-N1-(5'-phosphoribosyl)acetamidine. ATP + 5'-Phosphoribosyl-N-formylglycinamide + L-Glutamine + H2O <=> ADP + Orthophosphate + 2-(Formamido)-N1-(5'-phosphoribosyl)acetamidine + L-Glutamate (R04463, EC 6.3.5.3). Catalysed by phosphoribosylformylglycinamidine synthase subunit PurS: CA264_14625; phosphoribosylformylglycinamidine synthase subunit PurQ / glutaminase: CA264_14590; phosphoribosylformylglycinamidine synthase subunit PurL: CA264_00600.
5. 2-(Formamido)-N1-(5'-phosphoribosyl)acetamidine <=> Aminoimidazole ribotide. ATP + 2-(Formamido)-N1-(5'-phosphoribosyl)acetamidine <=> ADP + Orthophosphate + Aminoimidazole ribotide (R04208, EC 6.3.3.1). Catalysed by phosphoribosylformylglycinamidine cyclo-ligase: CA264_17695.
6. Aminoimidazole ribotide <=> 5-Carboxyamino-1-(5-phospho-D-ribosyl)imidazole. ATP + Aminoimidazole ribotide + HCO3- <=> ADP + Orthophosphate + 5-Carboxyamino-1-(5-phospho-D-ribosyl)imidazole (R07404, EC 6.3.4.18). Catalysed by 5-(carboxyamino)imidazole ribonucleotide synthase: CA264_12600.
7. 5-Carboxyamino-1-(5-phospho-D-ribosyl)imidazole <=> 1-(5-Phospho-D-ribosyl)-5-amino-4-imidazolecarboxylate (R07405, EC 5.4.99.18). Catalysed by 5-(carboxyamino)imidazole ribonucleotide mutase: CA264_12595.
8. 1-(5-Phospho-D-ribosyl)-5-amino-4-imidazolecarboxylate <=> 1-(5'-Phosphoribosyl)-5-amino-4-(N-succinocarboxamide)-imidazole. ATP + 1-(5-Phospho-D-ribosyl)-5-amino-4-imidazolecarboxylate + L-Aspartate <=> ADP + Orthophosphate + 1-(5'-Phosphoribosyl)-5-amino-4-(N-succinocarboxamide)-imidazole (R04591, EC 6.3.2.6). Catalysed by phosphoribosylaminoimidazole-succinocarboxamide synthase: CA264_09280.
9. 1-(5'-Phosphoribosyl)-5-amino-4-(N-succinocarboxamide)-imidazole <=> 1-(5'-Phosphoribosyl)-5-amino-4-imidazolecarboxamide. 1-(5'-Phosphoribosyl)-5-amino-4-(N-succinocarboxamide)-imidazole <=> Fumarate + 1-(5'-Phosphoribosyl)-5-amino-4-imidazolecarboxamide (R04559, EC 4.3.2.2). Catalysed by adenylosuccinate lyase: CA264_01520.
10. 1-(5'-Phosphoribosyl)-5-amino-4-imidazolecarboxamide <=> 1-(5'-Phosphoribosyl)-5-formamido-4-imidazolecarboxamide. 10-Formyltetrahydrofolate + 1-(5'-Phosphoribosyl)-5-amino-4-imidazolecarboxamide <=> Tetrahydrofolate + 1-(5'-Phosphoribosyl)-5-formamido-4-imidazolecarboxamide (R04560, EC 2.1.2.3). Catalysed by phosphoribosylaminoimidazolecarboxamide formyltransferase / IMP cyclohydrolase: CA264_18630.
11. 1-(5'-Phosphoribosyl)-5-formamido-4-imidazolecarboxamide <=> IMP. IMP + H2O <=> 1-(5'-Phosphoribosyl)-5-formamido-4-imidazolecarboxamide (R01127, EC 3.5.4.10). Catalysed by phosphoribosylaminoimidazolecarboxamide formyltransferase / IMP cyclohydrolase: CA264_18630.

Heme biosynthesis, plants and bacteria, glutamate => heme (module M00121, complete in this genome):
1. L-Glutamate <=> L-Glutamyl-tRNA(Glu). tRNA(Glu) + L-Glutamate + ATP <=> L-Glutamyl-tRNA(Glu) + Diphosphate + AMP (R05578, EC 6.1.1.17). Catalysed by glutamyl-tRNA synthetase: CA264_15600, CA264_17580.
2. L-Glutamyl-tRNA(Glu) <=> (S)-4-Amino-5-oxopentanoate. L-Glutamyl-tRNA(Glu) + NADPH + H+ <=> (S)-4-Amino-5-oxopentanoate + tRNA(Glu) + NADP+ (R04109, EC 1.2.1.70). Catalysed by glutamyl-tRNA reductase: CA264_08470, CA264_13895, CA264_17835.
3. (S)-4-Amino-5-oxopentanoate <=> 5-Aminolevulinate. 5-Aminolevulinate <=> (S)-4-Amino-5-oxopentanoate (R02272, EC 5.4.3.8). Catalysed by glutamate-1-semialdehyde 2,1-aminomutase: CA264_08035.
4. 5-Aminolevulinate <=> Porphobilinogen. 2 5-Aminolevulinate <=> Porphobilinogen + 2 H2O (R00036, EC 4.2.1.24). Catalysed by porphobilinogen synthase: CA264_18205.
5. Porphobilinogen <=> Hydroxymethylbilane. 4 Porphobilinogen + H2O <=> Hydroxymethylbilane + 4 Ammonia (R00084, EC 2.5.1.61). Catalysed by hydroxymethylbilane synthase: CA264_19915.
6. Hydroxymethylbilane <=> Uroporphyrinogen III. Hydroxymethylbilane <=> Uroporphyrinogen III + H2O (R03165, EC 4.2.1.75). Catalysed by uroporphyrinogen-III synthase: CA264_16380.
7. Uroporphyrinogen III <=> Coproporphyrinogen III. Uroporphyrinogen III <=> Coproporphyrinogen III + 4 CO2 (R03197, EC 4.1.1.37). Catalysed by uroporphyrinogen decarboxylase: CA264_01135.
8. Coproporphyrinogen III <=> Protoporphyrinogen IX. Coproporphyrinogen III + Oxygen <=> Protoporphyrinogen IX + 2 CO2 + 2 H2O (R03220, EC 1.3.3.3). Catalysed by coproporphyrinogen III oxidase: CA264_05715. Alternatively: Coproporphyrinogen III + 2 S-Adenosyl-L-methionine <=> Protoporphyrinogen IX + 2 CO2 + 2 L-Methionine + 2 5'-Deoxyadenosine (R06895, EC 1.3.98.3). Catalysed by oxygen-independent coproporphyrinogen III oxidase: CA264_03125.
9. Protoporphyrinogen IX <=> Protoporphyrin. Protoporphyrinogen IX + 3 Oxygen <=> Protoporphyrin + 3 Hydrogen peroxide (R03222, EC 1.3.3.4). Catalysed by protoporphyrinogen/coproporphyrinogen III oxidase: CA264_01575.
10. Protoporphyrin <=> Heme. Protoporphyrin + Fe2+ <=> Heme + 2 H+ (R00310, EC 4.98.1.1). Catalysed by protoporphyrin/coproporphyrin ferrochelatase: CA264_15130.

Histidine biosynthesis, PRPP => histidine (module M00026, complete in this genome):
1. 5-Phospho-alpha-D-ribose 1-diphosphate <=> 1-(5-Phospho-D-ribosyl)-ATP. 1-(5-Phospho-D-ribosyl)-ATP + Diphosphate <=> ATP + 5-Phospho-alpha-D-ribose 1-diphosphate (R01071, EC 2.4.2.17). Catalysed by ATP phosphoribosyltransferase: CA264_05025.
2. 1-(5-Phospho-D-ribosyl)-ATP <=> Phosphoribosyl-AMP. 1-(5-Phospho-D-ribosyl)-ATP + H2O <=> Phosphoribosyl-AMP + Diphosphate (R04035, EC 3.6.1.31). Catalysed by phosphoribosyl-AMP cyclohydrolase / phosphoribosyl-ATP pyrophosphohydrolase: CA264_05115.
3. Phosphoribosyl-AMP <=> 5-(5-Phospho-D-ribosylaminoformimino)-1-(5-phosphoribosyl)-imidazole-4-carboxamide. Phosphoribosyl-AMP + H2O <=> 5-(5-Phospho-D-ribosylaminoformimino)-1-(5-phosphoribosyl)-imidazole-4-carboxamide (R04037, EC 3.5.4.19). Catalysed by phosphoribosyl-AMP cyclohydrolase / phosphoribosyl-ATP pyrophosphohydrolase: CA264_05115.
4. 5-(5-Phospho-D-ribosylaminoformimino)-1-(5-phosphoribosyl)-imidazole-4-carboxamide <=> N-(5'-Phospho-D-1'-ribulosylformimino)-5-amino-1-(5''-phospho-D-ribosyl)-4-imidazolecarboxamide (R04640, EC 5.3.1.16). Catalysed by phosphoribosylformimino-5-aminoimidazole carboxamide ribotide isomerase: CA264_05105.
5. N-(5'-Phospho-D-1'-ribulosylformimino)-5-amino-1-(5''-phospho-D-ribosyl)-4-imidazolecarboxamide <=> D-erythro-1-(Imidazol-4-yl)glycerol 3-phosphate. N-(5'-Phospho-D-1'-ribulosylformimino)-5-amino-1-(5''-phospho-D-ribosyl)-4-imidazolecarboxamide + L-Glutamine <=> D-erythro-1-(Imidazol-4-yl)glycerol 3-phosphate + 1-(5'-Phosphoribosyl)-5-amino-4-imidazolecarboxamide + L-Glutamate (R04558, EC 4.3.2.10). Catalysed by imidazole glycerol-phosphate synthase subunit HisF: CA264_05110; imidazole glycerol-phosphate synthase subunit HisH: CA264_05100.
6. D-erythro-1-(Imidazol-4-yl)glycerol 3-phosphate <=> 3-(Imidazol-4-yl)-2-oxopropyl phosphate. D-erythro-1-(Imidazol-4-yl)glycerol 3-phosphate <=> 3-(Imidazol-4-yl)-2-oxopropyl phosphate + H2O (R03457, EC 4.2.1.19). Catalysed by imidazoleglycerol-phosphate dehydratase / histidinol-phosphatase: CA264_05040.
7. 3-(Imidazol-4-yl)-2-oxopropyl phosphate <=> L-Histidinol phosphate. L-Histidinol phosphate + 2-Oxoglutarate <=> 3-(Imidazol-4-yl)-2-oxopropyl phosphate + L-Glutamate (R03243, EC 2.6.1.9). Catalysed by histidinol-phosphate aminotransferase: CA264_02020, CA264_05035.
8. L-Histidinol phosphate <=> L-Histidinol. L-Histidinol phosphate + H2O <=> L-Histidinol + Orthophosphate (R03013, EC 3.1.3.15). Catalysed by imidazoleglycerol-phosphate dehydratase / histidinol-phosphatase: CA264_05040.
9. L-Histidinol <=> L-Histidinal. L-Histidinol + NAD+ <=> L-Histidinal + NADH + H+ (R03012, EC 1.1.1.23). Catalysed by histidinol dehydrogenase: CA264_05030.
10. L-Histidinal <=> L-Histidine. L-Histidinal + H2O + NAD+ <=> L-Histidine + NADH + H+ (R01163, EC 1.1.1.23). Catalysed by histidinol dehydrogenase: CA264_05030.

Gluconeogenesis, oxaloacetate => fructose-6P (module M00003, complete in this genome):
1. Oxaloacetate <=> Phosphoenolpyruvate. ATP + Oxaloacetate <=> ADP + Phosphoenolpyruvate + CO2 (R00341, EC 4.1.1.49). Catalysed by phosphoenolpyruvate carboxykinase (ATP): CA264_05270.
2. Phosphoenolpyruvate <=> 2-Phospho-D-glycerate. 2-Phospho-D-glycerate <=> Phosphoenolpyruvate + H2O (R00658, EC 4.2.1.11). Catalysed by enolase 1/2/3: CA264_19495.
3. 2-Phospho-D-glycerate <=> 3-Phospho-D-glycerate (R01518, EC 5.4.2.12). Catalysed by 2,3-bisphosphoglycerate-independent phosphoglycerate mutase: CA264_16950.
4. 3-Phospho-D-glycerate <=> 3-Phospho-D-glyceroyl phosphate. ATP + 3-Phospho-D-glycerate <=> ADP + 3-Phospho-D-glyceroyl phosphate (R01512, EC 2.7.2.3). Catalysed by phosphoglycerate kinase: CA264_09360.
5. 3-Phospho-D-glyceroyl phosphate <=> D-Glyceraldehyde 3-phosphate. D-Glyceraldehyde 3-phosphate + Orthophosphate + NAD+ <=> 3-Phospho-D-glyceroyl phosphate + NADH + H+ (R01061, EC 1.2.1.12, 1.2.1.59). Catalysed by glyceraldehyde 3-phosphate dehydrogenase (phosphorylating): CA264_03770; glyceraldehyde-3-phosphate dehydrogenase (NAD(P)+) (phosphorylating): CA264_20790. Alternatively: D-Glyceraldehyde 3-phosphate + Orthophosphate + NADP+ <=> 3-Phospho-D-glyceroyl phosphate + NADPH + H+ (R01063, EC 1.2.1.59). Catalysed by glyceraldehyde-3-phosphate dehydrogenase (NAD(P)+) (phosphorylating): CA264_20790.
6. D-Glyceraldehyde 3-phosphate <=> Glycerone phosphate (R01015, EC 5.3.1.1). Catalysed by triosephosphate isomerase (TIM): CA264_14890.
7. Glycerone phosphate + D-Glyceraldehyde 3-phosphate <=> D-Fructose 1,6-bisphosphate. D-Fructose 1,6-bisphosphate <=> Glycerone phosphate + D-Glyceraldehyde 3-phosphate (R01068, EC 4.1.2.13). Catalysed by fructose-bisphosphate aldolase, class II: CA264_07440; fructose-bisphosphate aldolase, class I: CA264_14430.
8. D-Fructose 1,6-bisphosphate <=> D-Fructose 6-phosphate. D-Fructose 1,6-bisphosphate + H2O <=> D-Fructose 6-phosphate + Orthophosphate (R00762, EC 3.1.3.11). Catalysed by fructose-1,6-bisphosphatase I: CA264_00420.

Lysine biosynthesis, DAP aminotransferase pathway, aspartate => lysine (module M00527, complete in this genome):
1. L-Aspartate <=> 4-Phospho-L-aspartate. ATP + L-Aspartate <=> ADP + 4-Phospho-L-aspartate (R00480, EC 2.7.2.4). Catalysed by aspartate kinase: CA264_00415, CA264_02395.
2. 4-Phospho-L-aspartate <=> L-Aspartate 4-semialdehyde. L-Aspartate 4-semialdehyde + Orthophosphate + NADP+ <=> 4-Phospho-L-aspartate + NADPH + H+ (R02291, EC 1.2.1.11). Catalysed by aspartate-semialdehyde dehydrogenase: CA264_18890.
3. L-Aspartate 4-semialdehyde <=> (2S,4S)-4-Hydroxy-2,3,4,5-tetrahydrodipicolinate. L-Aspartate 4-semialdehyde + Pyruvate <=> (2S,4S)-4-Hydroxy-2,3,4,5-tetrahydrodipicolinate + H2O (R10147, EC 4.3.3.7). Catalysed by 4-hydroxy-tetrahydrodipicolinate synthase: CA264_04485.
4. (2S,4S)-4-Hydroxy-2,3,4,5-tetrahydrodipicolinate <=> 2,3,4,5-Tetrahydrodipicolinate. 2,3,4,5-Tetrahydrodipicolinate + NAD+ + H2O <=> (2S,4S)-4-Hydroxy-2,3,4,5-tetrahydrodipicolinate + NADH + H+ (R04198, EC 1.17.1.8). Catalysed by 4-hydroxy-tetrahydrodipicolinate reductase: CA264_04750. Alternatively: 2,3,4,5-Tetrahydrodipicolinate + NADP+ + H2O <=> (2S,4S)-4-Hydroxy-2,3,4,5-tetrahydrodipicolinate + NADPH + H+ (R04199, EC 1.17.1.8). Catalysed by 4-hydroxy-tetrahydrodipicolinate reductase: CA264_04750.
5. 2,3,4,5-Tetrahydrodipicolinate <=> LL-2,6-Diaminoheptanedioate. LL-2,6-Diaminoheptanedioate + 2-Oxoglutarate <=> 2,3,4,5-Tetrahydrodipicolinate + L-Glutamate + H2O (R07613, EC 2.6.1.83). Catalysed by LL-diaminopimelate aminotransferase: CA264_01550.
6. LL-2,6-Diaminoheptanedioate <=> meso-2,6-Diaminoheptanedioate (R02735, EC 5.1.1.7). Catalysed by diaminopimelate epimerase: CA264_19550.
7. meso-2,6-Diaminoheptanedioate <=> L-Lysine. meso-2,6-Diaminoheptanedioate <=> L-Lysine + CO2 (R00451, EC 4.1.1.20). Catalysed by diaminopimelate decarboxylase: CA264_02390.

Deoxyribonucleotide biosynthesis, ADP/GDP/CDP/UDP => dATP/dGTP/dCTP/dUTP (module M00053, complete in this genome):
1. ADP <=> dADP. dADP + Thioredoxin disulfide + H2O <=> Thioredoxin + ADP (R02017, EC 1.17.4.1). Catalysed by ribonucleoside-diphosphate reductase alpha chain: CA264_06820, CA264_16805; ribonucleoside-diphosphate reductase beta chain: CA264_16800.
2. dADP <=> dATP. ATP + dADP <=> ADP + dATP (R01137, EC 2.7.4.6). Catalysed by nucleoside-diphosphate kinase: CA264_18820.
3. New starting compound: GDP <=> dGDP. dGDP + Thioredoxin disulfide + H2O <=> GDP + Thioredoxin (R02019, EC 1.17.4.1). Catalysed by ribonucleoside-diphosphate reductase alpha chain: CA264_06820, CA264_16805; ribonucleoside-diphosphate reductase beta chain: CA264_16800.
4. dGDP <=> dGTP. ATP + dGDP <=> ADP + dGTP (R01857, EC 2.7.4.6). Catalysed by nucleoside-diphosphate kinase: CA264_18820.
5. New starting compound: CDP <=> dCDP. dCDP + Thioredoxin disulfide + H2O <=> Thioredoxin + CDP (R02024, EC 1.17.4.1). Catalysed by ribonucleoside-diphosphate reductase alpha chain: CA264_06820, CA264_16805; ribonucleoside-diphosphate reductase beta chain: CA264_16800.
6. dCDP <=> dCTP. ATP + dCDP <=> ADP + dCTP (R02326, EC 2.7.4.6). Catalysed by nucleoside-diphosphate kinase: CA264_18820.
7. New starting compound: UDP <=> dUDP. dUDP + Thioredoxin disulfide + H2O <=> Thioredoxin + UDP (R02018, EC 1.17.4.1). Catalysed by ribonucleoside-diphosphate reductase alpha chain: CA264_06820, CA264_16805; ribonucleoside-diphosphate reductase beta chain: CA264_16800.
8. dUDP <=> dUTP. ATP + dUDP <=> ADP + dUTP (R02331, EC 2.7.4.6). Catalysed by nucleoside-diphosphate kinase: CA264_18820.

Citrate cycle, first carbon oxidation, oxaloacetate => 2-oxoglutarate (module M00010, complete in this genome):
1. Oxaloacetate + Acetyl-CoA <=> Citrate. Citrate + CoA <=> Acetyl-CoA + H2O + Oxaloacetate (R00351, EC 2.3.3.1). Catalysed by citrate synthase: CA264_07120.
2. Citrate <=> Isocitrate. Citrate <=> cis-Aconitate + H2O (R01325, EC 4.2.1.3). Catalysed by aconitate hydratase: CA264_10730. Then: Isocitrate <=> cis-Aconitate + H2O (R01900, EC 4.2.1.3). Catalysed by aconitate hydratase: CA264_10730. Alternatively: Citrate <=> Isocitrate (R01324, EC 4.2.1.3). Catalysed by aconitate hydratase: CA264_10730.
3. Isocitrate <=> 2-Oxoglutarate. Isocitrate + NADP+ <=> Oxalosuccinate + NADPH + H+ (R01899, EC 1.1.1.42). Catalysed by isocitrate dehydrogenase: CA264_14100. Then: Oxalosuccinate <=> 2-Oxoglutarate + CO2 (R00268, EC 1.1.1.42). Catalysed by isocitrate dehydrogenase: CA264_14100. Alternatively: Isocitrate + NADP+ <=> 2-Oxoglutarate + CO2 + NADPH + H+ (R00267, EC 1.1.1.42). Catalysed by isocitrate dehydrogenase: CA264_14100. Alternatively: Isocitrate + NAD+ <=> 2-Oxoglutarate + CO2 + NADH + H+ (R00709, EC 1.1.1.41). Catalysed by isocitrate dehydrogenase (NAD+): CA264_17775.
